Pathway: Taurine and hypotaurine metabolism - Pseudarthrobacter sp. Fe7
KEGG pathway psfe00430
Organism: Pseudarthrobacter sp. Fe7 (Prokaryotes > Bacteria > Actinomycetota > Pseudarthrobacter)
Genes are placed on KEGG's reference pathway by orthology. The organism may not use every step.
Only part of this genome's gene assignments is listed here.
Class: Metabolism > Metabolism of other amino acids

## Reactions
- L-Alanine <=> Pyruvate. L-Alanine + NAD+ + H2O <=> Pyruvate + Ammonia + NADH + H+ (R00396, EC 1.4.1.1). Catalysed by alanine dehydrogenase: ald (NG819_04165).
